# Cyanoamino acid metabolism - Asticcacaulis sp. DW145
KEGG pathway astd00460
Organism: Asticcacaulis sp. DW145 (Prokaryotes > Bacteria > Alphaproteobacteria > Asticcacaulis)
Projected from a reference pathway through KEGG orthologs, so not all of it need apply to this organism.
Only part of this genome's gene assignments is listed here.
Class: Metabolism > Metabolism of other amino acids

## Reactions
* L-Asparagine => L-Aspartate. L-Asparagine + H2O <=> L-Aspartate + Ammonia (R00485, EC 3.5.1.1). Catalysed by L-asparaginase / beta-aspartyl-peptidase: ATDW_22820.
* Dhurrin => (S)-4-Hydroxymandelonitrile. Dhurrin + H2O <=> (S)-4-Hydroxymandelonitrile + beta-D-Glucose (R10035, EC 3.2.1.21). Catalysed by beta-glucosidase: bglX (ATDW_12300), ATDW_14850.
* Glycine <=> L-Serine. 5,10-Methylenetetrahydrofolate + Glycine + H2O <=> Tetrahydrofolate + L-Serine (R00945, EC 2.1.2.1). Catalysed by glycine hydroxymethyltransferase: ATDW_29450.
* Prunasin => Mandelonitrile. Prunasin + H2O <=> Mandelonitrile + D-Glucose (R02558, EC 3.2.1.21). Catalysed by beta-glucosidase: bglX, ATDW_14850.
* Amygdalin => Prunasin. Prunasin + D-Glucose <=> Amygdalin + H2O (R02985, EC 3.2.1.21). Catalysed by beta-glucosidase: bglX, ATDW_14850.
* Lotaustralin => (2R)-2-Hydroxy-2-methylbutanenitrile. Lotaustralin + H2O <=> (2R)-2-Hydroxy-2-methylbutanenitrile + beta-D-Glucose (R10039, EC 3.2.1.21). Catalysed by beta-glucosidase: bglX, ATDW_14850.
* Linamarin => Acetone cyanohydrin. Linamarin + H2O <=> Acetone cyanohydrin + beta-D-Glucose (R10040, EC 3.2.1.21). Catalysed by beta-glucosidase: bglX, ATDW_14850.
